Streptomycin biosynthesis in Lacticaseibacillus rhamnosus
Subsystem of Lactobacillus rhamnosus strain 944_LRHA (Tjmoutinho/Lactobacillus), a genome-scale metabolic model of Lacticaseibacillus rhamnosus. It holds 8 reactions and 8 genes.
The model file names no subsystems; reactions are grouped by the subsystem or pathway that their identifiers have in BiGG, VMH, KEGG or MetaCyc, so a group may be only a fragment of its pathway.

1. dTTP:alpha-D-glucose-1-phosphate thymidylyltransferase, EC 2.7.7.24
   Glucose-1-phosphate + TTP <=> PPi + dTDPglucose  (cytosol)
   Genes: 47715__SBML_DOTuSBML_DOT__peg_._2726

2. dTDPglucose 4,6-hydro-lyase, EC 4.2.1.46
   dTDPglucose => H2O + dTDP-4-oxo-6-deoxy-D-glucose  (cytosol)
   Genes: 47715__SBML_DOTuSBML_DOT__peg_._2724

3. dTDP-4-dehydro-6-deoxy-D-glucose 3,5-epimerase, EC 5.1.3.13
   dTDP-4-oxo-6-deoxy-D-glucose <=> dTDP-4-oxo-L-rhamnose  (cytosol)
   Genes: 47715__SBML_DOTuSBML_DOT__peg_._2725

4. dTDP-6-deoxy-L-mannose:NADP+ 4-oxidoreductase, EC 1.1.1.133
   NADP + dTDP-rhamnose <=> NADPH + H+ + dTDP-4-oxo-L-rhamnose  (cytosol)
   Genes: 47715__SBML_DOTuSBML_DOT__peg_._2723 or 47715__SBML_DOTuSBML_DOT__peg_._2723

5. 1D-myo-Inositol 3-phosphate phosphohydrolase, EC 3.1.3.25
   H2O + Inositol 3-phosphate => Phosphate + L-Inositol  (cytosol)
   Genes: 47715__SBML_DOTuSBML_DOT__peg_._1443

6. myo-Inositol:NAD+ 2-oxidoreductase, EC 1.1.1.18
   NAD + L-Inositol <=> NADH + H+ + 2-Inosose  (cytosol)
   Genes: 47715__SBML_DOTuSBML_DOT__peg_._2303

7. ATP:streptomycin 6-phosphotransferase, EC 2.7.1.72
   ATP + Streptomycin <=> ADP + Streptomycin 6-phosphate  (cytosol)
   Genes: 47715__SBML_DOTuSBML_DOT__peg_._2692

8. ATP:D-glucose 6-phosphotransferase, EC 2.7.1.1, 2.7.1.2
   ATP + D-Glucose <=> ADP + H+ + D-glucose-6-phosphate  (cytosol)
   Genes: 47715__SBML_DOTuSBML_DOT__peg_._720

Genes: 47715__SBML_DOTuSBML_DOT__peg_._2725, 47715__SBML_DOTuSBML_DOT__peg_._2724, 47715__SBML_DOTuSBML_DOT__peg_._2303, 47715__SBML_DOTuSBML_DOT__peg_._2726, 47715__SBML_DOTuSBML_DOT__peg_._1443, 47715__SBML_DOTuSBML_DOT__peg_._2692, 47715__SBML_DOTuSBML_DOT__peg_._720, 47715__SBML_DOTuSBML_DOT__peg_._2723